Reactions with no subsystem in Ruminococcaceae nov ERR1022451
Subsystem of AGORA2 Ruminococcaceae nov ERR1022451, a genome-scale metabolic model of Ruminococcaceae nov ERR1022451, version 2.01. It holds 8 reactions and 6 genes.

- ADP [cytosol] + 4 proton [extracellular space] + hydrogenphosphate [cytosol] => ATP [cytosol] + Water [cytosol] + 3 proton [cytosol]. ATP synthase (four protons for one ATP) (EC 3.6.3.14), no gene assigned.
- Hydrogen [cytosol] + 2 proton [cytosol] + Ubiquinone-8 [cytosol] => 2 proton [extracellular space] + Ubiquinol-8 [cytosol]. hydrogenase (ubiquinone-8: 2 protons) (EC 1.12.99.6), encoded by unknown genes and ERR1022451.contigs.RAST.CDS.2532 and unknown genes.
- proton + Menaquinone 8 + Nicotinamide adenine dinucleotide - reduced => Menaquinol 8 + Nicotinamide adenine dinucleotide in the cytosol. NADH dehydrogenase (menaquinone-8 & 0 protons) (EC 1.6.5.3), encoded by ERR1022451.contigs.RAST.CDS.912.
- proton + Nicotinamide adenine dinucleotide - reduced + Ubiquinone-8 => Nicotinamide adenine dinucleotide + Ubiquinol-8 in the cytosol. NADH dehydrogenase (ubiquinone-8 ) (EC 1.6.5.3), encoded by ERR1022451.contigs.RAST.CDS.912.
- 4.5 proton [cytosol] + Nicotinamide adenine dinucleotide - reduced [cytosol] + Ubiquinone-8 [cytosol] => 3.5 proton [extracellular space] + Nicotinamide adenine dinucleotide [cytosol] + Ubiquinol-8 [cytosol]. NADH dehydrogenase (ubiquinone-8 & 3.5 protons) (EC 1.6.5.3), encoded by unknown gene and (ERR1022451.contigs.RAST.CDS.2531 or ERR1022451.contigs.RAST.CDS.2530) and ERR1022451.contigs.RAST.CDS.2529 and unknown genes.
- 2-Demethylmenaquinone 8 + proton + Nicotinamide adenine dinucleotide - reduced => 2-Demethylmenaquinol 8 + Nicotinamide adenine dinucleotide in the cytosol. NADH dehydrogenase (demethylmenaquinone-8 & 0 protons) (EC 1.6.5.3), encoded by ERR1022451.contigs.RAST.CDS.912.
- 2 proton [cytosol] + Nitrate [cytosol] + Ubiquinol-8 [cytosol] => Water [cytosol] + 2 proton [extracellular space] + Nitrite [cytosol] + Ubiquinone-8 [cytosol]. Nitrate reductase (Ubiquinol-8) (EC 1.7.99.4), encoded by unknown genes and ERR1022451.contigs.RAST.CDS.438 and unknown gene.
- 0.0030965 10-Formyltetrahydrofolate + 0.0030965 2-Demethylmenaquinone 8 + 0.0030965 5-Methyltetrahydrofolate + 0.0030965 acyl carrier protein + 0.025011 Peptidoglycan polymer (n subunits) + 0.0030965 Adenosylcobalamin + 0.42793 L-alanine + 0.0030965 S-Adenosyl-L-methionine + 0.2467 L-arginine + 0.20083 L-asparagine + 0.20083 L-aspartate + 40.1102 ATP + 0.0030965 calcium(2+) + 0.0030965 Chloride + 0.010648 cardiolipin (tetraoctadecanoyl, n-C18:0) + 0.010648 cardiolipin (14-methyl-hexadecanoyl, anteiso-C17) + 0.010648 cardiolipin (15-methyl-hexadecanoyl, iso-C17) + 0.0030965 Coenzyme A + 0.0030965 Co2+ + 0.084104 CTP + 0.0030965 Cu2+ + 0.076147 L-cysteine + 0.014101 dATP + 0.017938 dCTP + 0.017938 dGTP + DNA replication + 0.014101 dTTP + 0.0030965 Flavin adenine dinucleotide oxidized + 0.0030965 Fe2+ + 0.0030965 Fe3+ + 0.21909 L-glutamine + 0.21909 L-glutamate + 0.50987 Glycine + 0.001806 glycerol teichoic acid (n=45), linked, unsubstituted + 0.001806 glycerol teichoic acid (n=45), linked, D-ala substituted + 0.001806 glycerol teichoic acid (n=45), linked, glucose substituted + 0.0030965 Reduced glutathione + 0.13541 GTP + 35.5403 Water + 0.079264 L-histidine + 0.2418 L-isoleucine + 0.0030965 potassium + 0.37539 L-leucine + 0.28544 L-lysine + 0.1278 L-methionine + 0.0030965 magnesium + 0.0030965 Mn2+ + 0.0030965 Menaquinone 8 + 0.0030965 Nicotinamide adenine dinucleotide + 0.0030965 Nicotinamide adenine dinucleotide phosphate + 0.010648 phosphatidylethanolamine (dioctadecanoyl, n-C18:0) + 0.010648 Phosphatidylethanolamine (14-methyl-hexadecanoyl, anteiso-C17) + 0.010648 Phosphatidylethanolamine (15-methyl-hexadecanoyl, iso-C17) + 0.010648 Phosphatidylglycerol (dioctadecanoyl, n-C18:0) + 0.010648 Phosphatidylglycerol (14-methyl-hexadecanoyl, anteiso-C17) + 0.010648 Phosphatidylglycerol (15-methyl-hexadecanoyl, iso-C17) + 0.15452 L-phenylalanine + 0.0030965 Protoheme + 0.18435 L-proline + Protein biosynthesis + 0.0030965 Putrescine + 0.0030965 Pyridoxal 5-phosphate + 0.0030965 Ubiquinone-8 + 0.0030965 Riboflavin + RNA transcription + 0.17946 L-serine + 0.0030965 Siroheme + 0.0030965 sulfate + 0.0030965 Spermidine + 0.001885 minor teichoic acid (acetylgalactosamine glucose phosphate, n=30) + 0.0030965 5,6,7,8-Tetrahydrofolate + 0.0030965 Thiamine diphosphate + 0.21107 L-threonine + 0.047202 L-tryptophan + 0.12068 L-tyrosine + 0.025011 Undecaprenyl diphosphate + 0.090832 UTP + 0.35223 L-valine + 0.0030965 Zinc => 0.025011 Peptidoglycan polymer (n-1 subunits) + 40 ADP + 0.0030965 apoprotein + Produced biomass + 0.0030965 Cobinamide + 0.0030965 5,6-Dimethylbenzimidazole + 40 proton + 39.9969 hydrogenphosphate + 0.4846 Diphosphate in the cytosol. bio1, no gene assigned.